Glycerophospholipid metabolism in Prevotellamassilia timonensis (metagenomic species pangenome msp_0080)
Subsystem of Gut microbiome atlas model msp_0080, a genome-scale metabolic model of Prevotellamassilia timonensis (metagenomic species pangenome msp_0080). It holds 22 reactions.
The model file names no subsystems; reactions are grouped by the subsystem or pathway that their identifiers have in BiGG, VMH, KEGG or MetaCyc, so a group may be only a fragment of its pathway.

1. sn-Glycero-3-phosphocholine glycerophosphohydrolase (rxn00758), EC 3.1.4.2, 3.1.4.46
   H2O + Glycerophosphocholine -> Glycerol-3-phosphate + Choline  (cytosol)

2. sn-Glycerol-3-phosphate:(acceptor) 2-oxidoreductase (rxn00616), EC 1.1.99.5
   FAD + Glycerol-3-phosphate <-> Glycerone-phosphate + FADH2  (cytosol)

3. sn-Glycerol-3-phosphate:NAD+ 2-oxidoreductase (rxn00611), EC 1.1.1.8, 1.1.1.94, 1.1.1.261
   NADH + H+ + Glycerone-phosphate -> NAD + Glycerol-3-phosphate  (cytosol)

4. CTP:sn-glycerol-3-phosphate cytidylyltransferase (rxn00621), EC 2.7.7.39
   CTP + Glycerol-3-phosphate <-> PPi + CDPglycerol  (cytosol)

5. sn-Glycerol-3-phosphate:NADP+ 2-oxidoreductase (rxn00612), EC 1.1.1.261, 1.1.1.94
   NADPH + H+ + Glycerone-phosphate -> NADP + Glycerol-3-phosphate  (cytosol)

6. sn-Glycero-3-phosphoethanolamine glycerophosphohydrolase (rxn01073), EC 3.1.4.2, 3.1.4.46
   H2O + Glycerophosphoethanolamine -> Glycerol-3-phosphate + Aminoethanol  (cytosol)

7. ATP:ethanolamine O-phosphotransferase (rxn01071), EC 2.7.1.82
   ATP + Aminoethanol -> ADP + Phosphoethanolamine  (cytosol)

8. S-Adenosyl-L-methionine:ethanolamine-phosphate N-methyltransferase (rxn01478), EC 2.1.1.103
   S-Adenosyl-L-methionine + Phosphoethanolamine -> S-Adenosyl-homocysteine + H+ + N-Methylethanolamine phosphate  (cytosol)

9. S-Adenosyl-L-methionine:phosphodimethylethanolamine (rxn04682), EC 2.1.1.103
   S-Adenosyl-homocysteine + H+ + Phosphocholine -> S-Adenosyl-L-methionine + Phosphodimethylethanolamine  (cytosol)

10. S-Adenosyl-L-methionine:methylethanolamine phosphate (rxn04681), EC 2.1.1.103
   S-Adenosyl-L-methionine + N-Methylethanolamine phosphate -> S-Adenosyl-homocysteine + H+ + Phosphodimethylethanolamine  (cytosol)

11. S-Adenosyl-L-methionine:phosphatidyl-N-methylethanolamine (rxn05970), EC 2.1.1.71
   S-Adenosyl-homocysteine + H+ + Lecithin -> S-Adenosyl-L-methionine + Phosphatidyl-N-dimethylethanolamine  (cytosol)

12. S-Adenosyl-L-methionine:phosphatidylethanolamine N-methyltransferase (rxn06091), EC 2.1.1.17
   S-Adenosyl-L-methionine + Phosphatidylethanolamine -> S-Adenosyl-homocysteine + H+ + Phosphatidyl-N-methylethanolamine  (cytosol)

13. S-Adenosyl-L-methionine:phosphatidyl-N-methylethanolamine (rxn06376), EC 2.1.1.71
   S-Adenosyl-L-methionine + Phosphatidyl-N-methylethanolamine <-> S-Adenosyl-homocysteine + Phosphatidyl-N-dimethylethanolamine  (cytosol)

14. Phosphatidylcholine cholinephosphohydrolase (rxn05964), EC 3.1.4.3
   H2O + Lecithin -> Phosphocholine + 1,2-Diacyl-sn-glycerol  (cytosol)

15. CTP:phosphatidate cytidyltransferase (rxn06043), EC 2.7.7.41
   CTP + 1,2-diacyl-sn-glycerol 3-phosphate <-> PPi + CDP-diacylglycerol  (cytosol)

16. rxn06081, EC 2.7.8.-
   CDP-diacylglycerol + Phosphatidylglycerol -> CMP + Cardiolipin  (cytosol)

17. cardiolipin synthase (rxn07267), EC 2.7.8.-
   2 Phosphatidylglycerol <-> Glycerol + Cardiolipin  (cytosol)

18. Phosphatidylglycerophosphate phosphohydrolase (rxn06080), EC 3.1.3.27
   H2O + Phosphatidylglycerophosphate -> Phosphate + H+ + Phosphatidylglycerol  (cytosol)

19. Phosphatidylglycerol cholinephosphohydrolase (rxn06079), EC 3.1.4.3
   H2O + Phosphatidylglycerol -> Glycerol-3-phosphate + 1,2-Diacyl-sn-glycerol  (cytosol)

20. Phsophatidyl-L-serine carboxy-lyase (rxn06090), EC 4.1.1.65
   H+ + ps_BS -> CO2 + Phosphatidylethanolamine  (cytosol)

21. Phosphatidylethanolamine cholinephosphohydrolase (rxn06087), EC 3.1.4.3
   H2O + H+ + Phosphatidylethanolamine -> Phosphoethanolamine + 1,2-Diacyl-sn-glycerol  (cytosol)

22. rxn06233, EC 1.1.1.101
   NADPH + H+ + Acylglycerone phosphate -> NADP + 1-Acyl-sn-glycerol 3-phosphate  (cytosol)